One subsystem of Path2Models BMID000000141740, a genome-scale metabolic model of Catenulispora acidiphila (strain DSM 44928 / NRRL B-24433 / NBRC 102108 / JCM 14897): 65 reactions and 126 genes.
The model assigns no subsystems; reactions are grouped by the KEGG pathway of their KEGG reaction, so a group may be only a fragment of its pathway. Arrows are two-way because the pipeline did not curate directions.

reaction | equation | compartment | EC | gene rule | PMID
L-Glutamate:ammonia ligase (ADP-forming) | H(+) + L-glutamine zwitterion + ADP + phosphate <-> NH4(+) + ATP + L-glutamate | intracellular | 6.3.1.2 | Caci_0557 or Caci_1700 or Caci_1797 or Caci_7410 or Caci_7656 or MetaCyc_GI6Z_1720_MONOMER or MetaCyc_GI6Z_7455_MONOMER or MetaCyc_GI6Z_562_MONOMER | -
L-glutamate:NAD+ oxidoreductase (deaminating) | H2O + NAD(+) + L-glutamate <-> H(+) + NADH(2-) + NH4(+) + 2-oxoglutarate | intracellular | 1.4.1.2, 1.4.1.3, 1.4.1.4 | Caci_7895 or Caci_5701 or Caci_5702 or MetaCyc_GI6Z_7946_MONOMER | -
N2-Acetyl-L-ornithine:2-oxoglutarate aminotransferase | 2-oxoglutarate + N(2)-acetyl-L-ornithine zwitterion <-> 2-acetamido-5-oxopentanoate + L-glutamate | intracellular | 2.6.1.11 | Caci_5468 or MetaCyc_GI6Z_5502_MONOMER | -
N-acetyl-L-glutamate-5-semialdehyde:NADP+ 5-oxidoreductase (phosphrylating) | H(+) + N-acetyl-L-gamma-glutamyl phosphate(3-) + NADPH <-> 2-acetamido-5-oxopentanoate + NADP(+) + phosphate | intracellular | 1.2.1.38 | Caci_5471 or Caci_6304 or MetaCyc_GI6Z_5505_MONOMER or MetaCyc_GI6Z_6343_MONOMER | -
(S)-1-pyrroline-5-carboxylate:NADP+ oxidoreductase | 2 H2O + (S)-1-pyrroline-5-carboxylate + NADP(+) <-> H(+) + NADPH + L-glutamate | intracellular | 1.5.1.12 | Caci_0647 or Caci_7579 or MetaCyc_GI6Z_654_MONOMER or MetaCyc_GI6Z_7626_MONOMER | -
L-Glutamine amidohydrolase | H2O + L-glutamine zwitterion <-> NH4(+) + L-glutamate | intracellular | 1.4.1.13, 1.4.7.1, 3.5.1.2, 3.5.1.38, 4.3.3.6, 6.3.5.4, 6.3.5.5 | Caci_7656 or Caci_0557 or Caci_1700 or Caci_1797 or Caci_7410 or MetaCyc_GI6Z_166_MONOMER or MetaCyc_GI6Z_816_MONOMER or MetaCyc_GI6Z_1105_MONOMER or MetaCyc_GI6Z_2375_MONOMER or MetaCyc_GI6Z_2430_MONOMER or MetaCyc_GI6Z_2431_MONOMER or MetaCyc_GI6Z_3568_MONOMER or MetaCyc_GI6Z_3790_MONOMER or MetaCyc_GI6Z_4476_MONOMER or MetaCyc_GI6Z_5738_MONOMER or MetaCyc_GI6Z_6407_MONOMER or MetaCyc_GI6Z_6540_MONOMER or MetaCyc_GI6Z_6869_MONOMER or MetaCyc_GI6Z_6922_MONOMER or MetaCyc_GI6Z_3437_MONOMER or MetaCyc_GI6Z_4280_MONOMER or MetaCyc_GI6Z_5739_MONOMER or MetaCyc_GI6Z_6004_MONOMER or MetaCyc_GI6Z_7040_MONOMER or MetaCyc_GI6Z_7707_MONOMER | -
(S)-1-pyrroline-5-carboxylate:NAD+ oxidoreductase | 2 H2O + (S)-1-pyrroline-5-carboxylate + NAD(+) <-> H(+) + NADH(2-) + L-glutamate | intracellular | 1.5.1.-, 1.5.1.12 | Caci_0647 or Caci_7579 | -
acetyl-CoA:L-glutamate N-acetyltransferase | H(+) + CoA + N-acetyl-L-glutamate(2-) <-> acetyl-CoA(4-) + L-glutamate | intracellular | 2.1.4.1, 2.3.1.1 | Caci_5470 or Caci_8374 or MetaCyc_GI6Z_8428_MONOMER | -
acetyl-CoA:putrescine N-acetyltransferase | H(+) + N-acetylputrescinium + CoA <-> putrescine + acetyl-CoA(4-) | intracellular | 2.3.1.57 | Caci_7897 | -
Agmatine amidinohydrolase | H2O + agmatinium(2+) <-> urea + putrescine | intracellular | 3.5.3.11 | Caci_8153 or MetaCyc_GI6Z_8207_MONOMER or MetaCyc_GI6Z_8353_MONOMER | -
N-Acetylputrescine acetylhydrolase | putrescine + acetate <-> N-acetylputrescinium + H2O | intracellular | 3.5.1.62 | Caci_7897 | -
N-Acetylputrescine:oxygen oxidoreductase(deaminating)(flavin-containing) | H(+) + NH4(+) + 4-acetamidobutanal + hydrogen peroxide <-> H(+) + N-acetylputrescinium + H2O + dioxygen | intracellular | 1.4.3.4 | Caci_7142 or Caci_7453 | -
L-Arginine,NADPH:oxygen oxidoreductase (N-(omega)-hydroxyarginine-forming) | H(+) + dioxygen + NADPH + L-argininium(1+) <-> H(+) + N(omega)-hydroxyarginine + H2O + NADP(+) | intracellular | 1.14.13.165, 1.14.13.39 | Caci_1733 or MetaCyc_GI6Z_1753_MONOMER | -
L-Proline:NADP+ 5-oxidoreductase | 2 H(+) + (S)-1-pyrroline-5-carboxylate + NADPH <-> L-proline + NADP(+) | intracellular | 1.5.1.2 | Caci_8353 or Caci_0646 or Caci_8354 or MetaCyc_GI6Z_8407_MONOMER | -
trans-4-Hydroxy-L-proline:NADP+ 5-oxidoreductase | H(+) + H(+) + NADPH + 1-pyrroline-3-hydroxy-5-carboxylate <-> NADP(+) + trans-4-hydroxy-L-proline zwitterion | intracellular | 1.5.1.12, 1.5.1.2 | Caci_8353 | -
trans-4-Hydroxy-L-proline:NAD+ 5-oxidoreductase | H(+) + H(+) + NADH(2-) + 1-pyrroline-3-hydroxy-5-carboxylate <-> NAD(+) + trans-4-hydroxy-L-proline zwitterion | intracellular | 1.5.1.12, 1.5.1.2 | Caci_8353 | -
trans-4-Hydroxy-L-proline:(acceptor) oxidoreductase | H(+) + FADH2 + 1-pyrroline-3-hydroxy-5-carboxylate <-> trans-4-hydroxy-L-proline zwitterion + FAD | intracellular | 1.5.-.-, 1.5.1.12, 1.5.99.8 | Caci_8353 | -
L-Proline:NAD+ 5-oxidoreductase | H(+) + H(+) + NADH(2-) + (S)-1-pyrroline-5-carboxylate <-> L-proline + NAD(+) | intracellular | 1.5.1.2, 1.5.99.8 | Caci_8353 or Caci_0646 or Caci_8354 | -
L-1-Pyrroline-3-hydroxy-5-carboxylate:NAD+ oxidoreductase | 2 H2O + NAD(+) + 1-pyrroline-3-hydroxy-5-carboxylate <-> H(+) + NADH(2-) + 4-hydroxy-L-glutamate(1-) | intracellular | 1.5.1.-, 1.5.1.12 | Caci_0647 or Caci_7579 or MetaCyc_GI6Z_654_MONOMER or MetaCyc_GI6Z_7626_MONOMER | -
L-1-Pyrroline-3-hydroxy-5-carboxylate:NADP+ oxidoreductase | 2 H2O + NADP(+) + 1-pyrroline-3-hydroxy-5-carboxylate <-> H(+) + 4-hydroxy-L-glutamate(1-) + NADPH | intracellular | 1.5.1.12 | Caci_0647 or Caci_7579 | -
L-erythro-4-Hydroxyglutamate:NAD+ oxidoreductase | H2O + L-4-hydroxyglutamate semialdehyde + NAD(+) <-> 2 H(+) + NADH(2-) + 4-hydroxy-L-glutamate(1-) | intracellular | 1.5.1.12, 1.5.99.8 | Caci_0647 or Caci_7579 or Caci_0646 or Caci_8354 | -
L-Glutamate 5-semialdehyde:NAD+ oxidoreductase | H2O + L-glutamic 5-semialdehyde zwitterion + NAD(+) <-> 2 H(+) + NADH(2-) + L-glutamate | intracellular | 1.5.1.12 | Caci_0647 or Caci_7579 | -
N2-Acetyl-L-ornithine:L-glutamate N-acetyltransferase | L-ornithinium(1+) + N-acetyl-L-glutamate(2-) <-> N(2)-acetyl-L-ornithine zwitterion + L-glutamate | intracellular | 2.3.1.35 | Caci_5470 or MetaCyc_GI6Z_8428_MONOMER or MetaCyc_GI6Z_5504_MONOMER | -
N2-Acetyl-L-ornithine amidohydrolase | H2O + N(2)-acetyl-L-ornithine zwitterion <-> L-ornithinium(1+) + acetate | intracellular | 3.5.1.14, 3.5.1.16 | Caci_5470 | -
Carbamoyl-phosphate:L-ornithine carbamoyltransferase | H(+) + L-citrulline zwitterion + phosphate <-> L-ornithinium(1+) + carbamoyl phosphate(2-) | intracellular | 2.1.3.3 | Caci_5467 or MetaCyc_GI6Z_5501_MONOMER | -
L-Arginine amidinohydrolase | H2O + L-argininium(1+) <-> L-ornithinium(1+) + urea | intracellular | 3.5.3.1 | Caci_8299 or MetaCyc_GI6Z_8353_MONOMER | -
L-Ornithine:2-oxo-acid aminotransferase | L-ornithinium(1+) + 2-oxoglutarate <-> L-glutamic 5-semialdehyde zwitterion + L-glutamate | intracellular | 2.6.1.13 | Caci_7971 | -
L-glutamate-5-semialdehyde:NADP+ 5-oxidoreductase (phosphorylating) | H(+) + L-gamma-glutamyl phosphate(2-) + NADPH <-> L-glutamic 5-semialdehyde zwitterion + NADP(+) + phosphate | intracellular | 1.2.1.41 | Caci_7264 or MetaCyc_GI6Z_7307_MONOMER | -
R03314 | H(+) + H2O + (S)-1-pyrroline-5-carboxylate <-> L-glutamic 5-semialdehyde zwitterion | intracellular | - | - | -
N-(omega)-Hydroxyarginine,NADPH:oxygen oxidoreductase (nitric-oxide-forming) | H(+) + 2 H2O + 2 L-citrulline zwitterion + 2 nitric oxide + NADP(+) <-> 2 H(+) + 2 N(omega)-hydroxyarginine + 2 dioxygen + NADPH | intracellular | 1.14.13.165, 1.14.13.39 | Caci_1733 or MetaCyc_GI6Z_1753_MONOMER | -
L-Arginine,NADPH:oxygen oxidoreductase (nitric-oxide-forming) | 4 H2O + 2 L-citrulline zwitterion + 2 nitric oxide + 3 NADP(+) <-> H(+) + 4 dioxygen + 3 NADPH + 2 L-argininium(1+) | intracellular | 1.14.13.165, 1.14.13.39 | Caci_1733 or MetaCyc_GI6Z_1753_MONOMER | -
2-(Nomega-L-arginino)succinate arginine-lyase (fumarate-forming) | L-argininium(1+) + fumarate(2-) <-> (N(omega)-L-arginino)succinate(1-) | intracellular | 4.3.2.1 | Caci_5465 or MetaCyc_GI6Z_5499_MONOMER | -
L-Citrulline:L-aspartate ligase (AMP-forming) | H(+) + diphosphate(3-) + AMP + (N(omega)-L-arginino)succinate(1-) <-> L-citrulline zwitterion + ATP + L-aspartate(1-) | intracellular | 6.3.4.5 | Caci_8647 or MetaCyc_GI6Z_8704_MONOMER | -
L-Arginine iminohydrolase | H2O + L-argininium(1+) <-> NH4(+) + L-citrulline zwitterion | intracellular | 3.5.3.15, 3.5.3.6 | Caci_1733 | -
Urea amidohydrolase | 2 H(+) + urea + H2O <-> CO(2) + 2 NH4(+) | intracellular | 3.5.1.5 | Caci_6439 or Caci_6440 or Caci_6441 or MetaCyc_GI6Z_6479_MONOMER or MetaCyc_GI6Z_6480_MONOMER or MetaCyc_GI6Z_6481_MONOMER | -
ATP:carbamate phosphotransferase | 2 H(+) + carbamoyl phosphate(2-) + ADP <-> CO(2) + NH4(+) + ATP | intracellular | 2.7.2.2 | Caci_1878 or MetaCyc_GI6Z_1898_MONOMER | -
urea-1-carboxylate amidohydrolase | 3 H(+) + urea-1-carboxylate + H2O <-> 2 CO(2) + 2 NH4(+) | intracellular | 3.5.1.54 | Caci_3729 or MetaCyc_GI6Z_102_MONOMER or MetaCyc_GI6Z_3759_MONOMER | -
Carbon-dioxide:ammonia ligase (ADP-forming,carbamate-phosphorylating) | 3 H(+) + carbamoyl phosphate(2-) + 2 ADP + phosphate <-> CO(2) + NH4(+) + H2O + 2 ATP | intracellular | 6.3.4.16 | Caci_1878 or MetaCyc_GI6Z_2430_MONOMER or MetaCyc_GI6Z_2431_MONOMER | -
S-adenosyl-L-methionine carboxy-lyase [(5-deoxy-5-adenosyl)(3-aminopropyl)methylsulfonium-forming] | H(+) + S-adenosyl-L-methionine <-> CO(2) + S-adenosylmethioninaminium | intracellular | 4.1.1.50 | - | -
S-adenosylmethioninamine:putrescine 3-aminopropyltransferase | H(+) + spermidine(3+) + 5'-S-methyl-5'-thioadenosine <-> putrescine + S-adenosylmethioninaminium | intracellular | 2.5.1.16 | MetaCyc_GI6Z_1370_MONOMER | -
glutamate putrescine ligase | H(+) + gamma-L-glutamylputrescinium(1+) + ADP + phosphate <-> putrescine + ATP + L-glutamate | intracellular | 6.3.1.11 | MetaCyc_GI6Z_1817_MONOMER | -
ATP:L-glutamate 5-phosphotransferase | ATP + L-glutamate <-> L-gamma-glutamyl phosphate(2-) + ADP | intracellular | 2.7.2.11 | Caci_7269 or MetaCyc_GI6Z_7312_MONOMER | -
L-Glutamate:NADP+ oxidoreductase (deaminating) | H2O + NADP(+) + L-glutamate <-> H(+) + NH4(+) + 2-oxoglutarate + NADPH | intracellular | 1.4.1.13, 1.4.1.2, 1.4.1.3, 1.4.1.4 | Caci_5701 or Caci_5702 or Caci_7895 or MetaCyc_GI6Z_5738_MONOMER or MetaCyc_GI6Z_3437_MONOMER | -
putrescine:2-oxoglutarate aminotransferase | putrescine + 2-oxoglutarate <-> 4-ammoniobutanal + L-glutamate | intracellular | 2.6.1.29, 2.6.1.82 | - | -
4-Aminobutyraldehyde:NAD+ oxidoreductase | H2O + 4-ammoniobutanal + NADP(+) <-> 2 H(+) + 4-aminobutanoate + NADPH | intracellular | 1.2.1.3 | Caci_2125 or Caci_4527 | -
4-aminobutanal:NAD+ 1-oxidoreductase | H2O + 4-ammoniobutanal + NAD(+) <-> 2 H(+) + NADH(2-) + 4-aminobutanoate | intracellular | 1.2.1.-, 1.2.1.19, 1.2.1.3 | Caci_2125 or Caci_4527 or MetaCyc_GI6Z_7136_MONOMER | -
4-(Glutamylamino)butanoate amidohydrolase | 4-(L-gamma-glutamylamino)butanoate + H2O <-> 4-aminobutanoate + L-glutamate | intracellular | 3.5.1.94 | - | -
4-Guanidinobutanoate amidinohydrolase | urea + 4-aminobutanoate <-> 4-guanidinobutanoic acid zwitterion + H2O | intracellular | 3.5.3.7 | MetaCyc_GI6Z_8207_MONOMER | -
4-Guanidinobutanamide amidohydrolase | H2O + 4-guanidiniumylbutanamide(1+) <-> 4-guanidinobutanoic acid zwitterion + NH4(+) | intracellular | 3.5.1.4 | Caci_1505 or Caci_2578 or MetaCyc_GI6Z_1521_MONOMER or MetaCyc_GI6Z_2604_MONOMER or MetaCyc_GI6Z_9041_MONOMER | -
L-ornithine ammonia-lyase (cyclizing; L-proline-forming) | L-ornithinium(1+) <-> L-proline + NH4(+) | intracellular | 4.3.1.12 | Caci_1976 or MetaCyc_GI6Z_1996_MONOMER | -
R07415 | gamma-L-glutamylputrescinium(1+) + H2O + dioxygen <-> gamma-glutamyl-gamma-aminobutyraldehyde + NH4(+) + hydrogen peroxide | intracellular | 1.4.3.- | - | -
R07418 | 2 H(+) + 4-(L-gamma-glutamylamino)butanoate + NADPH <-> gamma-glutamyl-gamma-aminobutyraldehyde + H2O + NADP(+) | intracellular | 1.2.1.- | MetaCyc_GI6Z_1819_MONOMER | -
Putrescine:oxygen oxidoreductase (deaminating) | NH4(+) + hydrogen peroxide + 4-ammoniobutanal <-> putrescine + H2O + dioxygen | intracellular | 1.4.3.10, 1.4.3.22, 1.4.3.6 | - | -
L-Arginine:oxygen 2-oxidoreductase (decarboxylating) | dioxygen + L-argininium(1+) <-> CO(2) + H2O + 4-guanidiniumylbutanamide(1+) | intracellular | 1.13.12.1 | - | -
L-ornithine carboxy-lyase (putrescine-forming) | H(+) + L-ornithinium(1+) <-> putrescine + CO(2) | intracellular | 4.1.1.17 | - | -
L-arginine carboxy-lyase (agmatine-forming) | H(+) + L-argininium(1+) <-> CO(2) + agmatinium(2+) | intracellular | 4.1.1.19 | - | -
L-proline:(acceptor) oxidoreductase | H(+) + AH2 + (S)-1-pyrroline-5-carboxylate <-> L-proline + an oxidized electron acceptor | intracellular | 1.5.99.8 | Caci_0646 or Caci_8354 or Caci_8353 or MetaCyc_GI6Z_653_MONOMER or MetaCyc_GI6Z_8408_MONOMER | -
R00135 | H2O + a peptide <-> L-proline + a peptide | intracellular | 3.4.11.5 | Caci_1352 or Caci_5407 | -
proline racemase | D-proline zwitterion <-> L-proline | intracellular | 5.1.1.4 | Caci_5915 or MetaCyc_GI6Z_5953_MONOMER | -
N4-Acetylaminobutanal:NAD+ oxidoreductase | 2 H(+) + NADH(2-) + 4-acetamidobutanoate <-> 4-acetamidobutanal + H2O + NAD(+) | intracellular | 1.2.1.3 | Caci_2125 or Caci_4527 or MetaCyc_GI6Z_804_MONOMER or MetaCyc_GI6Z_805_MONOMER or MetaCyc_GI6Z_1569_MONOMER or MetaCyc_GI6Z_1819_MONOMER or MetaCyc_GI6Z_2147_MONOMER or MetaCyc_GI6Z_2154_MONOMER or MetaCyc_GI6Z_2651_MONOMER or MetaCyc_GI6Z_2736_MONOMER or MetaCyc_GI6Z_4433_MONOMER or MetaCyc_GI6Z_4557_MONOMER or MetaCyc_GI6Z_4915_MONOMER or MetaCyc_GI6Z_5130_MONOMER or MetaCyc_GI6Z_5490_MONOMER or MetaCyc_GI6Z_6503_MONOMER or MetaCyc_GI6Z_7343_MONOMER or MetaCyc_GI6Z_7499_MONOMER or MetaCyc_GI6Z_7856_MONOMER or MetaCyc_GI6Z_7877_MONOMER | -
N-succinyl-L-glutamate 5-semialdehyde:NAD+ oxidoreductase | 2 H(+) + NADH(2-) + N-(3-carboxylatopropanoyl)-L-glutamate(3-) <-> N-succinyl-L-glutamic 5-semialdehyde(2-) + H2O + NAD(+) | intracellular | 1.2.1.71 | MetaCyc_GI6Z_804_MONOMER or MetaCyc_GI6Z_805_MONOMER or MetaCyc_GI6Z_1569_MONOMER or MetaCyc_GI6Z_1819_MONOMER or MetaCyc_GI6Z_2147_MONOMER or MetaCyc_GI6Z_2154_MONOMER or MetaCyc_GI6Z_2651_MONOMER or MetaCyc_GI6Z_2736_MONOMER or MetaCyc_GI6Z_4433_MONOMER or MetaCyc_GI6Z_4557_MONOMER or MetaCyc_GI6Z_4915_MONOMER or MetaCyc_GI6Z_5130_MONOMER or MetaCyc_GI6Z_5490_MONOMER or MetaCyc_GI6Z_6503_MONOMER or MetaCyc_GI6Z_7343_MONOMER or MetaCyc_GI6Z_7499_MONOMER or MetaCyc_GI6Z_7856_MONOMER or MetaCyc_GI6Z_7877_MONOMER | -
Urea:carbon-dioxide ligase (ADP-forming) | H(+) + urea-1-carboxylate + ADP + phosphate <-> urea + ATP + bicarbonate | intracellular | 6.3.4.6 | Caci_3728 | -
ATP:N-acetyl-L-glutamate 5-phosphotransferase | ATP + N-acetyl-L-glutamate(2-) <-> N-acetyl-L-gamma-glutamyl phosphate(3-) + ADP | intracellular | 2.7.2.8 | Caci_5469 or Caci_6305 or MetaCyc_GI6Z_5503_MONOMER or MetaCyc_GI6Z_6344_MONOMER | -
D-4-Hydroxy-2-oxoglutarate glyoxylate-lyase | pyruvate + glyoxylate <-> D-4-hydroxy-2-oxoglutarate | intracellular | 4.1.1.3, 4.1.2.14, 4.1.3.16 | Caci_0719 or Caci_5015 | -
N-Methylimidazolidine-2,4-dione amidohydrolase (ATP-hydrolysing) | 2 H(+) + N-carbamoylsarcosinate + ADP + phosphate <-> N-methylhydantoin + 2 H2O + ATP | intracellular | 3.5.2.14 | Caci_1876 or Caci_1877 | -

Genes: Caci_6439, Caci_6440, Caci_6441, MetaCyc_GI6Z_6479_MONOMER, MetaCyc_GI6Z_6480_MONOMER, MetaCyc_GI6Z_6481_MONOMER, Caci_1878, MetaCyc_GI6Z_1898_MONOMER, Caci_8647, MetaCyc_GI6Z_8704_MONOMER, Caci_5465, MetaCyc_GI6Z_5499_MONOMER, Caci_7895, Caci_5701, Caci_5702, MetaCyc_GI6Z_7946_MONOMER, Caci_0557, Caci_1700, Caci_1797, Caci_7410, Caci_7656, MetaCyc_GI6Z_1720_MONOMER, MetaCyc_GI6Z_7455_MONOMER, MetaCyc_GI6Z_562_MONOMER, MetaCyc_GI6Z_166_MONOMER, MetaCyc_GI6Z_816_MONOMER, MetaCyc_GI6Z_1105_MONOMER, MetaCyc_GI6Z_2375_MONOMER, MetaCyc_GI6Z_2430_MONOMER, MetaCyc_GI6Z_2431_MONOMER, MetaCyc_GI6Z_3568_MONOMER, MetaCyc_GI6Z_3790_MONOMER, MetaCyc_GI6Z_4476_MONOMER, MetaCyc_GI6Z_5738_MONOMER, MetaCyc_GI6Z_6407_MONOMER, MetaCyc_GI6Z_6540_MONOMER, MetaCyc_GI6Z_6869_MONOMER, MetaCyc_GI6Z_6922_MONOMER, MetaCyc_GI6Z_3437_MONOMER, MetaCyc_GI6Z_4280_MONOMER, MetaCyc_GI6Z_5739_MONOMER, MetaCyc_GI6Z_6004_MONOMER, MetaCyc_GI6Z_7040_MONOMER, MetaCyc_GI6Z_7707_MONOMER, Caci_0647, Caci_7579, MetaCyc_GI6Z_654_MONOMER, MetaCyc_GI6Z_7626_MONOMER, Caci_5467, MetaCyc_GI6Z_5501_MONOMER, Caci_8299, MetaCyc_GI6Z_8353_MONOMER, Caci_5470, Caci_8374, MetaCyc_GI6Z_8428_MONOMER, Caci_5469, Caci_6305, MetaCyc_GI6Z_5503_MONOMER, MetaCyc_GI6Z_6344_MONOMER, Caci_5471, Caci_6304, MetaCyc_GI6Z_5505_MONOMER, MetaCyc_GI6Z_6343_MONOMER, Caci_5468, MetaCyc_GI6Z_5502_MONOMER, MetaCyc_GI6Z_5504_MONOMER, Caci_7971, Caci_8353, Caci_0646, Caci_8354, MetaCyc_GI6Z_8407_MONOMER, MetaCyc_GI6Z_653_MONOMER, MetaCyc_GI6Z_8408_MONOMER, Caci_1352, Caci_5407, Caci_5915, MetaCyc_GI6Z_5953_MONOMER, Caci_0719, Caci_5015, Caci_1733, MetaCyc_GI6Z_1753_MONOMER, Caci_1876, Caci_1877, Caci_1505, Caci_2578, MetaCyc_GI6Z_1521_MONOMER, MetaCyc_GI6Z_2604_MONOMER, MetaCyc_GI6Z_9041_MONOMER, Caci_8153, MetaCyc_GI6Z_8207_MONOMER, Caci_7269, MetaCyc_GI6Z_7312_MONOMER, Caci_7264, MetaCyc_GI6Z_7307_MONOMER, Caci_2125, Caci_4527, MetaCyc_GI6Z_7136_MONOMER, Caci_7897, Caci_7142, Caci_7453, MetaCyc_GI6Z_804_MONOMER, MetaCyc_GI6Z_805_MONOMER, MetaCyc_GI6Z_1569_MONOMER, MetaCyc_GI6Z_1819_MONOMER, MetaCyc_GI6Z_2147_MONOMER, MetaCyc_GI6Z_2154_MONOMER, MetaCyc_GI6Z_2651_MONOMER, MetaCyc_GI6Z_2736_MONOMER, MetaCyc_GI6Z_4433_MONOMER, MetaCyc_GI6Z_4557_MONOMER, MetaCyc_GI6Z_4915_MONOMER, MetaCyc_GI6Z_5130_MONOMER, MetaCyc_GI6Z_5490_MONOMER, MetaCyc_GI6Z_6503_MONOMER, MetaCyc_GI6Z_7343_MONOMER, MetaCyc_GI6Z_7499_MONOMER, MetaCyc_GI6Z_7856_MONOMER, MetaCyc_GI6Z_7877_MONOMER, Caci_3728, Caci_3729, MetaCyc_GI6Z_102_MONOMER, MetaCyc_GI6Z_3759_MONOMER, Caci_1976, MetaCyc_GI6Z_1996_MONOMER, MetaCyc_GI6Z_1817_MONOMER, MetaCyc_GI6Z_1370_MONOMER

Subsystem: Arginine and proline metabolism